Purine metabolism in Bacillus timonensis MM10403188
Subsystem of EMBL GEMs Bacillus timonensis MM10403188, a genome-scale metabolic model of Bacillus timonensis MM10403188. It holds 5 reactions and 4 genes.
The model file names no subsystems; reactions are grouped by the subsystem or pathway that their identifiers have in BiGG, VMH, KEGG or MetaCyc, so a group may be only a fragment of its pathway.

1. Allantoin transport in via proton symport (ALLTNt2r)
   Allantoin [extracellular space] + H+ [extracellular space] <-> Allantoin [cytosol] + H+ [cytosol]
   Genes: WP_010283203.1

2. Deoxyadenosine kinase (DADNK), EC 2.7.1.76
   ATP + Deoxyadenosine -> ADP + DAMP + H+  (cytosol)
   Genes: WP_010285595.1

3. Deoxyguanosine kinase (DGNSK), EC 2.7.1.113, 2.7.1.145, 2.7.1.74
   ATP + Deoxyguanosine -> ADP + DGMP + H+  (cytosol)
   Genes: WP_010285593.1

4. Gnnuc (GNNUC), EC 3.2.2.8
   Guanosine + H2O -> Guanine + D-Ribose  (cytosol)
   Genes: WP_010677123.1

5. Nucleoside diphosphate kinase  ATPIDP (NDPK9), EC 2.7.4.6
   ATP + IDP -> ADP + ITP  (cytosol)

Genes: WP_010283203.1, WP_010285595.1, WP_010285593.1, WP_010677123.1